Organism: Fusobacterium ulcerans ATCC 49185
Category: Metabolic
Propagated by homology from PW000813

## Description
Asparagine is an amino acid used in protein synthesis, specifically the biosynthesis of glycoproteins. In E.coli, L-asparagine can be synthesized from L-aspartic acid by either utilizing asparagine synthetase B with L-glutamine or ammonia. Both reactions are driven by ATP however the reaction with ammonia utilizes both asparagine synthetase B and aspartate-ammonia ligase.

Pathway: Asparagine Biosynthesis (PW684662)